One subsystem of metacyc_16_0_correct_with_REVERSE (sthiele/pyasp), a genome-scale metabolic model of an organism or community that the file does not name: 7 reactions.
The model file names no subsystems; reactions are grouped by the subsystem or pathway that their identifiers have in BiGG, VMH, KEGG or MetaCyc, so a group may be only a fragment of its pathway.

reaction | equation | compartment | EC | gene rule | PMID
Cholate:CoA ligase (AMP-forming) | ATP: C10H12N5O13P3 + cholate: C24H39O5 + coenzyme A: C21H32N7O16P3S -> AMP: C10H12N5O7P + diphosphate: HO7P2 + choloyl-CoA: C45H70N7O20P3S | CCO-CYTOSOL | - | - | -
BAIAEUBSP-RXN | NAD(P)+: + choloyl-CoA: C45H70N7O20P3S <-> NAD(P)H: + 3-oxo-cholyl-CoA: C45H68N7O20P3S + H+: H | CCO-CYTOSOL | - | - | -
BADEL4OXRED-RXN | 3-oxo-delta4-deoxycholyl-CoA: C45H66N7O19P3S + NADH: C21H27N7O14P2 + H+: H <-> 3-oxo-deoxycholyl-CoA: C45H68N7O19P3S + NAD+: C21H26N7O14P2 | CCO-CYTOSOL | - | - | -
BADEL6OXRED-RXN | H+: H + 3-oxo-delta4,6-cholyl-CoA: C45H64N7O19P3S + NADH: C21H27N7O14P2 <-> 3-oxo-delta4-deoxycholyl-CoA: C45H66N7O19P3S + NAD+: C21H26N7O14P2 | CCO-CYTOSOL | - | - | -
BAI3OXO-OXRED-RXN | 3-oxo-cholyl-CoA: C45H68N7O20P3S + NAD+: C21H26N7O14P2 <-> 3-oxo-delta4-cholyl-CoA: C45H66N7O20P3S + NADH: C21H27N7O14P2 + H+: H | CCO-CYTOSOL | - | - | -
BA7DEHYDRA-RXN | 3-oxo-delta4-cholyl-CoA: C45H66N7O20P3S -> 3-oxo-delta4,6-cholyl-CoA: C45H64N7O19P3S + H2O: H2O | CCO-CYTOSOL | - | - | -
chenodeoxycholoyltaurine amidohydrolase | H2O: H2O + taurochenodeoxycholate: C26H44NO6S <-> taurine: C2H7NO3S + chenodeoxycholate: C24H39O4 | CCO-CYTOSOL | - | - | -

Subsystem: bile acids degradation